One subsystem of 76859.52 (emmamglass/PATHGENN), a genome-scale metabolic model of Fusobacterium animalis: 15 reactions and 13 genes.
The model file names no subsystems; reactions are grouped by the subsystem or pathway that their identifiers have in BiGG, VMH, KEGG or MetaCyc, so a group may be only a fragment of its pathway.
Identifiers like ded:DHBDCA_p2675 are KEGG genes, often of other species, which seem to stand in for this genome's matching genes.

1. rxn07474, EC 2.6.1.87, 2.6.1.92
   UDP-L-Ara4O + L-Glutamate <=> UDP-L-Ara4N + 2-Oxoglutarate  (cytosol)
   Genes: ded:DHBDCA_p2675

2. UDP-2,4-bis(acetamido)-2,4,6-trideoxy-beta-L-altropyranose hydrolase, EC 3.6.1.57
   UDP-2,4-bis(acetamido)-2,4,6-trideoxy-beta-L-altropyranose + H2O <=> 2,4-Bis(acetamido)-2,4,6-trideoxy-beta-L-altropyranose + UDP  (cytosol)
   Genes: jeo:JMA_28180

3. UDP-N-acetylmuramate:NADP+ oxidoreductase, EC 1.1.1.158, 1.3.1.98
   NADP + UDP-MurNAc <=> UDP-N-acetylglucosamine enolpyruvate + NADPH + H+  (cytosol)
   Genes: fne:FSDG_01765

4. UDP-N-acetylmuramate:NADP+ oxidoreductase, EC 1.1.1.158, 1.3.1.98
   UDP-MurNAc + NAD <=> NADH + H+ + UDP-N-acetylglucosamine enolpyruvate  (cytosol)
   Genes: fne:FSDG_01765

5. rxn04703, EC 1.1.1.-
   H2O + 2 NAD + UDP-N-acetyl-D-galactosamine <=> UDP-N-acetyl-D-galactosaminuronic acid + 2 NADH + 3 H+  (cytosol)
   Genes: fhw:RN87_00975

6. 2,3-diacetamido-2,3-dideoxy-alpha-D-glucuronate 2-epimerase, EC 5.1.3.23
   UDP-2,3-diacetamido-2,3-dideoxy-alpha-D-glucuronate <=> UDP-2,3-diacetamido-2,3-dideoxy-alpha-D-mannuronate  (cytosol)
   Genes: elm:ELI_2561

7. Protein-N(pai)-phosphohistidine:sugar N(pai)-phosphotransferase, EC 2.7.1.69
   N-Acetylmuramate + Protein N-pros-phosphohistidine <=> 2-acetamido-3-O-[(1R)-1-carboxylatoethyl]-2-deoxy-6-O-phosphonato-beta-D-glucopyranose + Protein histidine  (cytosol)
   Genes: fne:FSDG_00547

8. Protein-N(pai)-phosphohistidine:sugar N(pai)-phosphotransferase, EC 2.7.1.69
   N-Acetyl-beta-D-glucosamine + Protein N-pros-phosphohistidine <=> N-Acetyl-D-glucosamine 6-phosphate + Protein histidine  (cytosol)
   Genes: fus:HMPREF0409_01715

9. N-Acetyl-D-glucosamine-6-phosphate amidohydrolase, EC 3.5.1.25
   H2O + N-Acetyl-D-glucosamine 6-phosphate <=> Acetate + D-Glucosamine phosphate  (cytosol)
   Genes: fne:FSDG_00946

10. D-Glucosamine-6-Phosphate Aminohydrolase (Ketol Isomerizing), EC 3.5.99.6
   D-Glucosamine phosphate + H2O <=> 6-O-phosphonato-beta-D-fructofuranose + NH3  (cytosol)
   Genes: fne:FSDG_00654

11. Phosphoglucosamine Mutase, EC 5.4.2.10
   D-Glucosamine phosphate <=> D-Glucosamine1-phosphate  (cytosol)
   Genes: fus:HMPREF0409_01130

12. Glucosamine-1-Phosphate N-Acetyltransferase, EC 2.3.1.157
   D-Glucosamine1-phosphate + Acetyl-CoA => CoA + H+ + N-Acetyl-D-glucosamine1-phosphate  (cytosol)
   Genes: fne:FSDG_01520

13. Udp-N-Acetylglucosamine Diphosphorylase, EC 2.7.7.23
   UTP + N-Acetyl-D-glucosamine1-phosphate <=> UDP-N-acetylglucosamine + PPi  (cytosol)
   Genes: fne:FSDG_01520

14. Udp-N-Acetylglucosamine Hydro-Lyase (Inverting; Udp-2-Acetamido-2,6-Dideoxy-Beta-L-Arabino-Hexos-4-Ulose-Forming), EC 4.2.1.115
   UDP-N-acetylglucosamine => UDP-2-acetamido-2,6-dideoxy-beta-L-arabino-4-hexulose + H2O  (cytosol)
   Genes: gah:GAH_01467

15. Phosphoenolpyruvate:Udp-N-Acetyl-D-Glucosamine 1-Carboxyvinyl-Transferase, EC 2.5.1.7
   UDP-N-acetylglucosamine + Phosphoenolpyruvate => UDP-N-acetylglucosamine enolpyruvate + Phosphate  (cytosol)
   Genes: fne:FSDG_01669

Subsystem: Amino sugar and nucleotide sugar metabolism